Lysine degradation in Chlamydophila pecorum (strain ATCC VR-628 / E58)
Subsystem of Path2Models BMID000000141644, a genome-scale metabolic model of Chlamydophila pecorum (strain ATCC VR-628 / E58). It holds 2 reactions and 3 genes.
The model assigns no subsystems; reactions are grouped by the KEGG pathway of their KEGG reaction, so a group may be only a fragment of its pathway. Arrows are two-way because the pipeline did not curate directions.

1. 2-Oxoadipate:lipoamde 2-oxidoreductase(decarboxylating and acceptor-succinylating) (MNXR48472_i), EC 1.2.4.2
   2 H(+) + 2-oxoadipate(2-) + Enzyme N6-(lipoyl)lysine <=> CO(2) + [Dihydrolipoyllysine-residue succinyltransferase] S-glutaryldihydrolipoyllysine  (intracellular)
   Genes: G5S_0761

2. Glutaryl-CoA:dihydrolipoamide S-succinyltransferase (MNXR15077_i), EC 2.3.1.61
   dihydrolipoylprotein + glutaryl-CoA(5-) <=> CoA + [Dihydrolipoyllysine-residue succinyltransferase] S-glutaryldihydrolipoyllysine  (intracellular)
   Genes: G5S_0542 or G5S_0762

Genes: G5S_0761, G5S_0542, G5S_0762